A KEGG organism pathway
Organism: Zymomonas mobilis subsp. mobilis ATCC 29191 (Prokaryotes > Bacteria > Alphaproteobacteria > Zymomonas)
Genes are placed on KEGG's reference pathway by orthology. The organism may not use every step.

Reaction sequence 1 (genes listed for only part of it):
(1) D-Mannose => D-Mannose 6-phosphate. Reaction R01326. No gene is listed for this step.
(2) D-Mannose 6-phosphate <=> D-Mannose 1-phosphate (R01818, EC 5.4.2.8). Catalysed by phosphomannomutase: ZZ6_0906.
(3) D-Mannose 1-phosphate => GDP-mannose. GTP + D-Mannose 1-phosphate <=> Diphosphate + GDP-mannose (R00885, EC 2.7.7.13). Catalysed by mannose-1-phosphate guanylyltransferase: ZZ6_0099.

Further reactions:
* D-Fructose => D-Fructose 6-phosphate. ATP + D-Fructose <=> ADP + D-Fructose 6-phosphate (R00760, EC 2.7.1.4). Catalysed by fructokinase: ZZ6_1399.
* D-Fructose 1,6-bisphosphate => D-Fructose 6-phosphate. D-Fructose 1,6-bisphosphate + H2O <=> D-Fructose 6-phosphate + Orthophosphate (R00762, EC 3.1.3.11). Catalysed by fructose-1,6-bisphosphatase II / sedoheptulose-1,7-bisphosphatase: ZZ6_0783.
* D-Fructose 1,6-bisphosphate <=> D-Glyceraldehyde 3-phosphate. D-Fructose 1,6-bisphosphate <=> Glycerone phosphate + D-Glyceraldehyde 3-phosphate (R01068, EC 4.1.2.13). Catalysed by fructose-bisphosphate aldolase, class I: ZZ6_1031.
* D-Glyceraldehyde 3-phosphate <=> Glycerone phosphate (R01015, EC 5.3.1.1). Catalysed by triosephosphate isomerase (TIM): ZZ6_0798.
* D-Fructose 1-phosphate <=> Glycerone phosphate + D-Glyceraldehyde (R02568, EC 4.1.2.13). Catalysed by fructose-bisphosphate aldolase, class I: ZZ6_1031.
* D-Mannose => D-Mannose 6-phosphate. Protein N(pi)-phospho-L-histidine + D-Mannose <=> Protein histidine + D-Mannose 6-phosphate (R02630, EC 2.7.1.191). Catalysed by mannose PTS system EIIA component: ZZ6_0025.
* D-Allose 6-phosphate <=> D-Allulose 6-phosphate (R09030, EC 5.3.1.6). Catalysed by ribose 5-phosphate isomerase B: ZZ6_0133.

Name of this pathway: Fructose and mannose metabolism - Zymomonas mobilis subsp. mobilis ATCC 29191
KEGG pathway zmb00051
Class: Metabolism > Carbohydrate metabolism
